AGORA 1.03 Clostridium acetobutylicum ATCC 824: Exchange/demand reaction
Organism: Clostridium acetobutylicum ATCC 824
149 reactions and 119 genes.

reaction | equation | compartment | EC | gene rule | PMID
Demand for ATP, Cytosolic | ATP + H2O => ADP + H+ + phosphate | cytosol | - | g.602.peg.2388 | -
DNA replication | => DNA replication | cytosol | - | g.602.peg.815 and g.602.peg.961 and (g.602.peg.1475 or g.602.peg.3193 or g.602.peg.1676 or g.602.peg.866) and g.602.peg.2390 and (g.602.peg.155 or g.602.peg.3420) and g.602.peg.89 and g.602.peg.2119 and g.602.peg.1250 and g.602.peg.630 and g.602.peg.533 and g.602.peg.426 and g.602.peg.164 and g.602.peg.3696 and g.602.peg.1944 and g.602.peg.1203 and g.602.peg.568 and g.602.peg.2669 and unknown gene and (g.602.peg.36 or g.602.peg.472) and g.602.peg.1982 and g.602.peg.1846 and unknown gene and g.602.peg.1506 | -
Protein biosynthesis | => Protein biosynthesis | cytosol | - | g.602.peg.2742 and g.602.peg.2349 and g.602.peg.2353 and g.602.peg.366 and g.602.peg.2708 and g.602.peg.1890 and g.602.peg.2685 and (g.602.peg.1051 or g.602.peg.1444) and g.602.peg.1603 and g.602.peg.282 and g.602.peg.1995 and g.602.peg.2282 and g.602.peg.1968 and g.602.peg.1562 and g.602.peg.780 and g.602.peg.259 and g.602.peg.3013 and g.602.peg.2501 and g.602.peg.2183 and g.602.peg.2118 and g.602.peg.570 and (g.602.peg.3036 or g.602.peg.1194 or g.602.peg.2416) and unknown gene and g.602.peg.2649 and g.602.peg.2197 and g.602.peg.3064 and g.602.peg.2017 and g.602.peg.2658 and g.602.peg.1128 and g.602.peg.2814 and (g.602.peg.2254 or g.602.peg.2310) and g.602.peg.1063 and unknown gene and g.602.peg.2871 and g.602.peg.389 and g.602.peg.2716 and (g.602.peg.2278 or g.602.peg.2368) and g.602.peg.2279 and g.602.peg.2126 and g.602.peg.2467 and g.602.peg.2524 and g.602.peg.3290 and g.602.peg.1844 and g.602.peg.3792 and g.602.peg.2502 and g.602.peg.2899 and g.602.peg.2367 and g.602.peg.2301 and g.602.peg.3767 and g.602.peg.2302 and g.602.peg.3797 and g.602.peg.2982 and g.602.peg.1857 and g.602.peg.1320 and g.602.peg.2446 and (g.602.peg.2459 or g.602.peg.843 or g.602.peg.707) and g.602.peg.2442 and g.602.peg.2630 and g.602.peg.2592 and g.602.peg.2744 and g.602.peg.2817 and g.602.peg.2651 and g.602.peg.2951 and g.602.peg.2661 and g.602.peg.2191 and unknown gene and (g.602.peg.3061 or g.602.peg.3000) and g.602.peg.2851 and g.602.peg.1564 and g.602.peg.2081 and g.602.peg.309 and g.602.peg.1694 and g.602.peg.2882 and g.602.peg.2194 and g.602.peg.1466 and g.602.peg.2397 and (g.602.peg.2733 or g.602.peg.2439) | -
RNA transcription | => RNA transcription | cytosol | - | g.602.peg.1527 and g.602.peg.3891 and unknown gene and g.602.peg.1404 and unknown gene and g.602.peg.219 and g.602.peg.2889 and g.602.peg.2057 and unknown gene and g.602.peg.1463 and unknown gene and g.602.peg.3577 and g.602.peg.2895 | -
Boundary reactions, cytosol, leaves the system: 2-(Hydroxymethyl)phenol; 5-Methylthio-D-ribose; L-homocysteine.
Boundary reactions, cytosol, both ways: 4,5-dihydroxy-2,3-pentanedione; Produced biomass; Peptidoglycan polymer (n-1 subunits).
Boundary reactions, extracellular space, both ways: 1,2-Diacyl-sn-glycerol (dioctadecanoyl, n-C18:0); meso-2,6-Diaminoheptanedioate; acetate; acetaldehyde; N-acetyl-D-glucosamine; Adenosylcobalamin; 2-Oxoglutarate; D-alanine; L-alanine; L-alanyl-L-aspartate; L-alanyl-L-glutamine; L-alanyl-L-glutamate; L-alanylglycine; L-alanyl-L-histidine; L-alanyl-L-leucine; L-alanyl-L-threonine; L-arabinose; Arabinotriose; Arbutin; L-argininium(1+); L-asparagine; L-aspartate(1-); Biotin; butanol; butyrate; calcium(2+); Cob(I)alamin; Cob(II)alamin; Cadmium; cellobiose; L-cysteinylglycine; Choline; Choline sulfate; Chloride; carbon dioxide; Co2+; L-Carnitine; Cu2+; L-cysteine; Deoxycytidine; etha; ethanol; Fe2+; Fe3+; Ferrichrome; Folate; Formate; D-Fructose; D-Galactose; galactitol; D-Glucosamine; glycolaldehyde; D-glucose; D-gluconate; L-glutamine; L-glutamate(1-); Glycine; Glycyl-L-asparagine; Glycyl-L-aspartate; glycine betaine; Glycerol; Glycerol 3-phosphate; Gly-Cys; Glycyl-L-glutamine; Glycyl-L-glutamate; Glycylleucine; Glycyl-L-methionine; Glycylphenylalanine; Glycylproline; Glycyl-L-tyrosine; Reduced glutathione; Guanine; proton; Hydrogen; Water; Hydrogen sulfide; Hg2+; L-histidine; Hypoxanthine; L-Idonate; L-isoleucine; potassium; (R)-lactate; (S)-lactate; Lactose; L-leucine; L-lysinium(1+); (S)-malate(2-); Maltose; D-Mannose; D-Methionine; L-methionine; L-methionyl-L-alanine; L-methionine-R-sulfoxide; L-Methionine Sulfoxide; magnesium; Mn2+; D-Mannitol; Molybdate; Menaquinone 7; Nitrogen; Sodium; Nicotinate; Ammonium; Nitrite; Nitrate; O2; Lead; L-phenylalanine; Protoheme; hydrogenphosphate; Diphosphate; L-proline; Putrescine; Pyridoxamine; Pyridoxal; Pyridoxine; Riboflavin; Salicin; D-glucitol; D-serine; L-serine; Siroheme; sulfate; Spermidine; starch, structure 1 (1,6-{7[1,4-Glc], 4[1,4-Glc]}); starch, structure 2 (1,6-{2[1,4-Glc], [1,4-Glc]}); Succinate; Sucrose; Thiamin; L-threonine; Trehalose; L-tryptophan; tyraminium; L-tyrosine; uracil; L-valine; aldehydo-D-xylose; Zinc.

Genes: g.602.peg.2388, g.602.peg.815, g.602.peg.961, g.602.peg.1475, g.602.peg.3193, g.602.peg.1676, g.602.peg.866, g.602.peg.2390, g.602.peg.155, g.602.peg.3420, g.602.peg.89, g.602.peg.2119, g.602.peg.1250, g.602.peg.630, g.602.peg.533, g.602.peg.426, g.602.peg.164, g.602.peg.3696, g.602.peg.1944, g.602.peg.1203, g.602.peg.568, g.602.peg.2669, g.602.peg.36, g.602.peg.472, g.602.peg.1982, g.602.peg.1846, g.602.peg.1506, g.602.peg.2742, g.602.peg.2349, g.602.peg.2353, g.602.peg.366, g.602.peg.2708, g.602.peg.1890, g.602.peg.2685, g.602.peg.1051, g.602.peg.1444, g.602.peg.1603, g.602.peg.282, g.602.peg.1995, g.602.peg.2282, g.602.peg.1968, g.602.peg.1562, g.602.peg.780, g.602.peg.259, g.602.peg.3013, g.602.peg.2501, g.602.peg.2183, g.602.peg.2118, g.602.peg.570, g.602.peg.3036, g.602.peg.1194, g.602.peg.2416, g.602.peg.2649, g.602.peg.2197, g.602.peg.3064, g.602.peg.2017, g.602.peg.2658, g.602.peg.1128, g.602.peg.2814, g.602.peg.2254, g.602.peg.2310, g.602.peg.1063, g.602.peg.2871, g.602.peg.389, g.602.peg.2716, g.602.peg.2278, g.602.peg.2368, g.602.peg.2279, g.602.peg.2126, g.602.peg.2467, g.602.peg.2524, g.602.peg.3290, g.602.peg.1844, g.602.peg.3792, g.602.peg.2502, g.602.peg.2899, g.602.peg.2367, g.602.peg.2301, g.602.peg.3767, g.602.peg.2302, g.602.peg.3797, g.602.peg.2982, g.602.peg.1857, g.602.peg.1320, g.602.peg.2446, g.602.peg.2459, g.602.peg.843, g.602.peg.707, g.602.peg.2442, g.602.peg.2630, g.602.peg.2592, g.602.peg.2744, g.602.peg.2817, g.602.peg.2651, g.602.peg.2951, g.602.peg.2661, g.602.peg.2191, g.602.peg.3061, g.602.peg.3000, g.602.peg.2851, g.602.peg.1564, g.602.peg.2081, g.602.peg.309, g.602.peg.1694, g.602.peg.2882, g.602.peg.2194, g.602.peg.1466, g.602.peg.2397, g.602.peg.2733, g.602.peg.2439, g.602.peg.1527, g.602.peg.3891, g.602.peg.1404, g.602.peg.219, g.602.peg.2889, g.602.peg.2057, g.602.peg.1463, g.602.peg.3577, g.602.peg.2895